One subsystem of 29466.62 (emmamglass/PATHGENN), a genome-scale metabolic model of Veillonella parvula: 6 reactions and 1 gene.
The model file names no subsystems; reactions are grouped by the subsystem or pathway that their identifiers have in BiGG, VMH, KEGG or MetaCyc, so a group may be only a fragment of its pathway.
Identifiers like vpr:Vpar_0095 are KEGG genes, often of other species, which seem to stand in for this genome's matching genes.

1. 2-(2'-methylthio)ethylmalate hydroxymutase, EC 5.4.4.-
   2-(2'-Methylthio)ethylmalate <-> 3-(2'-Methylthio)ethylmalate  (cytosol)
   Genes: vpr:Vpar_0095

2. 2-(3'-methylthio)heptylmalate hydroxymutase, EC 5.4.4.-
   2-(7'-Methylthio)heptylmalate <-> 3-(7'-Methylthio)heptylmalate  (cytosol)
   Genes: vpr:Vpar_0095

3. 2-(3'-methylthio)butylmalate hydroxymutase, EC 5.4.4.-
   2-(4'-Methylthio)butylmalate <-> 3-(4'-Methylthio)butylmalate  (cytosol)
   Genes: vpr:Vpar_0095

4. 2-(3'-methylthio)pentylmalate hydroxymutase, EC 5.4.4.-
   2-(5'-Methylthio)pentylmalate <-> 3-(5'-Methylthio)pentylmalate  (cytosol)
   Genes: vpr:Vpar_0095

5. 2-(3'-methylthio)hexylmalate hydroxymutase, EC 5.4.4.-
   2-(6'-Methylthio)hexylmalate <-> 3-(6'-Methylthio)hexylmalate  (cytosol)
   Genes: vpr:Vpar_0095

6. 2-(3'-methylthio)propylmalate hydroxymutase, EC 5.4.4.-
   2-(3'-Methylthio)propylmalate <-> 3-(3'-Methylthio)propylmalate  (cytosol)
   Genes: vpr:Vpar_0095

Subsystem: Glucosinolate biosynthesis